One subsystem of Salinibacter ruber DSM 13855 (ModelSEED/ProjectNotebooks), a genome-scale metabolic model of Salinibacter ruber DSM 13855: 18 reactions and 3 genes.
The model file names no subsystems; reactions are grouped by the subsystem or pathway that their identifiers have in BiGG, VMH, KEGG or MetaCyc, so a group may be only a fragment of its pathway.

1. 2-Dehydro-3-deoxy-D-octonate-8-phosphate, EC 2.5.1.55, 4.1.2.16
   H2O + D-Arabinose5-phosphate + Phosphoenolpyruvate -> 3-Deoxy-D-manno-octulosonate8-phosphate + Phosphate + H+  (cytosol)
   Genes: GAP

2. 3-Deoxy-D-manno-octulosonate-8-phosphate 8-phosphohydrolase, EC 3.1.3.45
   H2O + 3-Deoxy-D-manno-octulosonate8-phosphate -> Phosphate + H+ + KDO  (cytosol)
   Genes: GAP

3. CTP:3-deoxy-D-manno-octulosonate cytidylyltransferase, EC 2.7.7.38
   KDO + CTP -> CMP-KDO + PPi  (cytosol)
   Genes: INITIAL

4. 3-deoxy-D-manno-octulosonic acid transferase, EC 2.4.99.12
   CMP-KDO + Lipid IV(A) <-> CMP + KDO-lipid IV(A)  (cytosol)
   Genes: INITIAL

5. 3-deoxy-D-manno-octulosonic acid transferase, EC 2.4.99.13
   CMP-KDO + KDO-lipid IV(A) <-> kdo2-lipid iva + CMP  (cytosol)
   Genes: INITIAL

6. Endotoxin Synthesis (lauroyl transferase), EC 2.3.1.-, 2.3.1.241
   kdo2-lipid iva + Dodecanoyl-ACP -> Lauroyl-KDO2-lipid IV(A) + ACP  (cytosol)
   Genes: INITIAL

7. Endotoxin Synthesis (myristoyl transferase), EC 2.3.1.-
   Lauroyl-KDO2-lipid IV(A) + Myristoyl-ACP -> kdo2-lipid a + ACP  (cytosol)
   Genes: INITIAL

8. (R)-3-Hydroxytetradecanoly-[acyl-carrier-protein]:UDP-N-acetyl-, EC 2.3.1.129
   UDP-N-acetylglucosamine + HMA -> ACP + UDP-3-O-(beta-hydroxymyristoyl)-N-acetylglucosamine  (cytosol)
   Genes: INITIAL

9. UDP-3-O-acetylglucosamine deacetylase, EC 3.5.1.108
   H2O + UDP-3-O-(beta-hydroxymyristoyl)-N-acetylglucosamine <-> Acetate + UDP-3-O-(beta-hydroxymyristoyl)-D-glucosamine  (cytosol)
   Genes: INITIAL

10. UDP-3-O-(3-hydroxymyristoyl)glucosamine acyltransferase, EC 2.3.1.191
   UDP-3-O-(beta-hydroxymyristoyl)-D-glucosamine + HMA -> UDP-2,3-bis(3-hydroxytetradecanoyl)glucosamine + ACP + H+  (cytosol)
   Genes: INITIAL

11. UDP-2,3-bis(3-hydroxytetradecanoyl)glucosamine diphosphatase, EC 3.6.1.54
   UDP-2,3-bis(3-hydroxytetradecanoyl)glucosamine + H2O -> Lipid X + UMP  (cytosol)
   Genes: peg_634

12. UDP-2,3-bis(3-hydroxytetradecanoyl)-beta-D-glucosamine:2,3-bis-(3-, EC 2.4.1.182
   UDP-2,3-bis(3-hydroxytetradecanoyl)glucosamine + Lipid X <-> UDP + Lipid A disaccharide  (cytosol)
   Genes: INITIAL

13. ATP:2,3,2',3'-tetrakis(3-hydroxytetradecanoyl)-D-glucosaminyl-beta-, EC 2.7.1.130
   Lipid A disaccharide + ATP <-> ADP + Lipid IV(A)  (cytosol)
   Genes: INITIAL

14. sedoheptulose 7-phosphate isomerase, EC 5.3.1.28
   Sedoheptulose7-phosphate <-> D-Glycero-D-manno-heptose7-phosphate  (cytosol)
   Genes: INITIAL

15. D-glycero-D-manno-heptose 7-phosphate kinase, EC 2.7.1.167
   ATP + D-Glycero-D-manno-heptose7-phosphate <-> ADP + D-Glycero-D-manno-heptose1-7-bisphosphate  (cytosol)
   Genes: INITIAL

16. D-glycero-D-manno-heptose 1,7-bisphosphate phosphatase, EC 3.1.3.82
   H2O + D-Glycero-D-manno-heptose1-7-bisphosphate -> D-Glycero-D-manno-heptose1-phosphate + Phosphate + H+  (cytosol)
   Genes: INITIAL

17. D-glycero-D-manno-hepose 1-phosphate adenyltransferase, EC 2.7.7.70
   D-Glycero-D-manno-heptose1-phosphate + ATP <-> ADP-D-glycero-D-manno-heptose + PPi  (cytosol)
   Genes: INITIAL

18. ADP-D-glycero-D-manno-heptose 6-epimerase, EC 5.1.3.20
   ADP-D-glycero-D-manno-heptose <-> ADP-L-glycero-D-manno-heptose  (cytosol)
   Genes: INITIAL

Genes: INITIAL, GAP, peg_634

Subsystem: Lipopolysaccharide biosynthesis